AGORA2 Enterococcus faecalis S613: Zeatin biosynthesis
Organism: Enterococcus faecalis S613
3 reactions and 3 genes.

reaction | equation | compartment | EC | gene rule | PMID
2IPDPIPT: 2-Isopentenyl-diphosphate:ATP delta2-isopentenyltransferase | ATP + Dimethylallyl diphosphate + H+ <=> Isopentenyladenosine-5-triphosphate + Diphosphate | cytosol | - | HMPREF9376_RS18730 or WP_002390695.1 | -
ASAL: O-Acetyl-L-serine acetate-lyase (adding N6-substituted adenine) | O-Acetyl-L-serine + trans-Zeatin <=> Acetate + H+ + Lupinate | cytosol | - | WP_002363948.1 | -
IPDPIPT: 2-Isopentenyl-diphosphate:ADP delta2-isopentenyltransferase | ADP + Dimethylallyl diphosphate + H+ <=> Isopnetenyladenosine-5-diphosphate + Diphosphate | cytosol | - | WP_002390695.1 or HMPREF9376_RS18730 | -

Genes: HMPREF9376_RS18730, WP_002390695.1, WP_002363948.1